L-glutamine degradation I in an organism or community that the file does not name
Subsystem of MJR8396C (wtscott31/megasphaera-mjr8396c-gem), a genome-scale metabolic model of an organism or community that the file does not name. It holds 4 reactions and 2 genes.

1. L-Glutamine amidohydrolase, EC 3.5.1.38, 3.5.1.1
   H2O + L-Glutamine -> NH3 + L-Glutamate  (cytosol)
   Genes: KQ958184_1_42

2. L-Asparagine amidohydrolase, EC 3.5.1.38, 3.5.1.1
   H2O + L-Asparagine -> NH3 + L-Aspartate  (cytosol)
   Genes: KQ958184_1_42

3. L-Aspartate ammonia-lyase, EC 4.3.1.1
   L-Aspartate -> NH3 + Fumarate  (cytosol)
   Genes: KQ958184_1_42 or KQ958206_1_175

4. D-Glutamine amidohydrolase, EC 3.5.1.38, 3.5.1.1
   H2O + D-Glutamine -> NH3 + D-Glutamate  (cytosol)
   Genes: KQ958184_1_42

Genes: KQ958184_1_42, KQ958206_1_175